Sulfur metabolism in Escherichia coli KTE237
Subsystem of AGORA2 Escherichia coli KTE237, a genome-scale metabolic model of Escherichia coli KTE237, version 2.01. It holds 14 reactions and 23 genes.

reaction | equation | compartment | EC | gene rule | PMID
S-Alkyl-L-cysteine S-oxide alkyl-sulfenate-lyase | S-Alkyl-L-cysteine S-oxide ⇌ 2-aminoacrylic acid + Alkyl sulfenate | cytosol | - | A199_RS06730 or WP_001551653.1 | -
Adenosine phosphosulfate reductase (Menaquinol) | Menaquinol 8 + Phosphoadenosine phosphosulfate → 2 H+ + Menaquinone 8 + adenosine 3,5-bismonophosphate(4-) + Sulfite | cytosol | 1.8.4.8 | 1181781.3.3429_12.peg | -
3-Phosphoadenylylsulfate:triglucosyl-1-O-alkyl-2-O-acylglycerol 6-sulfotransferase | alpha-D-Glucosyl-1,6-alpha-D-glucosyl-1,6-alpha-D-glucosyl-1,3-1-O- alkyl-2-O-acylglycerol + Phosphoadenosine phosphosulfate ⇌ 6-Sulfo-alpha-D-glucosyl-1,6-alpha-D-glucosyl-1,6-alpha-D-glucosyl- 1,3-1-O-alkyl-2-O-acylglycerol + H+ + adenosine 3,5-bismonophosphate(4-) | cytosol | - | WP_001551664.1 | -
sulfite reductase (NADPH2) | 5 H+ + 3 NADPH + Sulfite → 3 H2O + Hydrogen sulfide + 3 NADP+ | cytosol | 1.8.1.2 | 1181781.3.3430_14.peg or 1181781.3.3431_15.peg | -
Thiosulfate thiol sulfurtransferase | 2 Reduced glutathione + thiosulfate(2-) ⇌ Oxidized glutathione + Hydrogen sulfide + Sulfite | cytosol | - | WP_000144587.1 | -
Thiosulfate Sulfurtransferase | hydrogen cyanide + thiosulfate(2-) ⇌ H+ + Sulfite + thiocyanate | cytosol | 2.8.1.1 | A199_RS04840 | -
thiol-containing-reductant:hydroperoxide oxidoreductase | 2 Aryl thiol + Hydroperoxide ⇌ H2O + alcohol + Oxidized thiol-containing reductant (R-S-S-R) | cytosol | - | WP_001068682.1 | -
S-Methyl-3-phospho-1-thio-D-glycerate phosphohydrolase | H2O + S-Methyl-3-phospho-1-thio-D-glycerate ⇌ H+ + S-Methyl-1-thio-D-glycerate + phosphate | cytosol | - | WP_001551752.1 or A199_RS05050 | -
Sulfoacetaldehyde acetyltransferase | phosphate + Sulfoacetaldehyde → Acetyl phosphate + H+ + Sulfite | cytosol | 2.3.3.15 | WP_001285909.1 or A199_RS22085 | -
Sulfate adenyltransferase | ATP + GTP + H2O + sulfate → 5-adenylyl sulfate(2-) + GDP + phosphate + Diphosphate | cytosol | 2.7.7.4 | (A199_RS08590 or WP_000372108.1) and A199_RS08595 | -
Taurine dioxygenase | 2-Oxoglutarate + O2 + Taurine → Aminoacetaldehyde + CO2 + H+ + Sulfite + Succinate | cytosol | 1.14.11.17 | A199_RS21930 | -
FMN-dependent monooxygenase taurine | Reduced FMN + O2 + Taurine → Aminoacetaldehyde + FMN + H2O + H+ + Sulfite | cytosol | - | WP_000055996.1 or A199_RS18570 | -
AMP,sulfite:thioredoxin-disulfide oxidoreductase(adenosine-5-phosphosulfate-forming) | H2O + Phosphoadenosine phosphosulfate + Reduced thioredoxin → AMP + 2 H+ + phosphate + Sulfite + Oxidized thioredoxin | cytosol | 1.8.4.10 | A199_RS08535 and unknown gene | -
Thioredoxin reductase (EC 1.8.1.9) | H+ + NADPH + Oxidized thioredoxin ⇌ NADP+ + Reduced thioredoxin | cytosol | 1.8.1.9 | WP_001177183.1 or WP_000537418.1 or A199_RS18790 | -